Carbohydrates and related molecules in an organism or community that the file does not name
Subsystem of lane122s000603_bin.2.s (franciscozorrilla/soil_auxo), a genome-scale metabolic model of an organism or community that the file does not name. It holds 5 reactions and 3 genes.
The model file names no subsystems; reactions are grouped by the subsystem or pathway that their identifiers have in BiGG, VMH, KEGG or MetaCyc, so a group may be only a fragment of its pathway.

1. Aldehyde dehydrogenase  propanal  NAD
   H2O + NAD+ + Propanal -> 2 H+ + NADH + Propionate (n-C3:0)  (cytosol)
   Genes: NODE_356_length_2702_cov_1_472381_1

2. Aldehyde dehydrogenase  aminoacetaldehyde  NAD
   Aminoacetaldehyde C2H5NO + H2O + NAD+ -> Glycine + 2 H+ + NADH  (cytosol)
   Genes: NODE_356_length_2702_cov_1_472381_1

3. Aldehyde dehydrogenase  hexanal  NAD, EC 1.2.1.3, 1.2.1.36, 1.2.1.48, 1.2.1.5
   H2O + Hexanal + NAD+ -> 2 H+ + Hexanoate (n-C6:0) + NADH  (cytosol)
   Genes: NODE_356_length_2702_cov_1_472381_1

4. Methyl cis aconitase
   2-Methylcitrate <-> Methylisocitrate  (cytosol)
   Genes: NODE_63_length_12936_cov_2_809316_8

5. Salicin 6 phosphate glucohydrolase, EC 3.2.1.86
   H2O + Salicin 6-phosphate -> 2 Hydroxymethyl phenol + D-Glucose 6-phosphate  (cytosol)
   Genes: NODE_56_length_13704_cov_2_916269_8